One subsystem of LPL_RA8 (Devlin-Moyer/macaw), a genome-scale metabolic model of Lactiplantibacillus plantarum WCFS1: 4 reactions and 7 genes.

reaction | equation | compartment | EC | gene rule | PMID
alpha-phosphoglucomutase | alpha-D-glucopyranose 1-phosphate <=> D-glucose-6-phosphate | system | 5.4.2.2 | lp_0764 | -
UDP-glucose 4-epimerase;UDP-glucose-4-epimerase;UDP-galactose 4-epimerase;UDP-D-glucose/UDP-D-galactose 4-epimerase | UDP-alpha-D-glucose <=> UDP-alpha-D-galactose | system | 5.1.3.2 | lp_0709 or lp_3481 | -
mutarotase;aldose-1-epimerase;galactose-1-epimerase;Aldose 1-epimerase | beta-D-galactose <=> alpha-D-galactose | system | 5.1.3.3 | lp_0826 or lp_1731 or lp_3487 | -
galactokinase | alpha-D-galactose + ATP <=> ADP + alpha-D-galactose 1-phosphate + H+ | system | 2.7.1.6 | lp_3482 | -

Subsystem: D-galactose degradation V (Leloir pathway)